Pathway: Metabolic pathways - Shewanella seohaensis (part 1 of 7)
KEGG pathway sseh01100
Organism: Shewanella seohaensis (Prokaryotes > Bacteria > other Gammaproteobacteria > Shewanella)
The steps and any description are KEGG's general ones. This genome's genes are matched to them by orthology.
Class: Pathway map

Fatty acid biosynthesis, elongation (module M00083, complete in this genome)
(1) Acetyl-[acyl-carrier protein] + Malonyl-[acyl-carrier protein] <=> Acetoacetyl-[acp]. Acetyl-[acyl-carrier protein] + Malonyl-[acyl-carrier protein] <=> Acetoacetyl-[acp] + CO2 + Acyl-carrier protein (R04355, EC 2.3.1.179, 2.3.1.41). Catalysed by 3-oxoacyl-[acyl-carrier-protein] synthase I: N7V09_00725, fabB (N7V09_15980); 3-oxoacyl-[acyl-carrier-protein] synthase II: N7V09_00740, fabF (N7V09_10510).
(2) Acetoacetyl-[acp] <=> (3R)-3-Hydroxybutanoyl-[acyl-carrier protein]. (3R)-3-Hydroxybutanoyl-[acyl-carrier protein] + NADP+ <=> Acetoacetyl-[acp] + NADPH + H+ (R04533, EC 1.1.1.100). Catalysed by 3-oxoacyl-[acyl-carrier protein] reductase: N7V09_00735, N7V09_09455, fabG (N7V09_10500).
(3) (3R)-3-Hydroxybutanoyl-[acyl-carrier protein] <=> But-2-enoyl-[acyl-carrier protein]. (3R)-3-Hydroxybutanoyl-[acyl-carrier protein] <=> But-2-enoyl-[acyl-carrier protein] + H2O (R04428, EC 4.2.1.59). Catalysed by 3-hydroxyacyl-[acyl-carrier protein] dehydratase / trans-2-decenoyl-[acyl-carrier protein] isomerase: fabA (N7V09_15270); 3-hydroxyacyl-[acyl-carrier-protein] dehydratase: fabZ (N7V09_09245).
(4) But-2-enoyl-[acyl-carrier protein] <=> Butyryl-[acp]. Butyryl-[acp] + NAD+ <=> But-2-enoyl-[acyl-carrier protein] + NADH + H+ (R04429, EC 1.3.1.9). Catalysed by enoyl-[acyl-carrier protein] reductase / trans-2-enoyl-CoA reductase (NAD+): N7V09_10035.
(5) Butyryl-[acp] + Malonyl-[acyl-carrier protein] <=> 3-Oxohexanoyl-[acp]. Butyryl-[acp] + Malonyl-[acyl-carrier protein] <=> 3-Oxohexanoyl-[acp] + CO2 + Acyl-carrier protein (R04952, EC 2.3.1.179, 2.3.1.41). Catalysed by 3-oxoacyl-[acyl-carrier-protein] synthase I: N7V09_00725, fabB; 3-oxoacyl-[acyl-carrier-protein] synthase II: N7V09_00740, fabF.
(6) 3-Oxohexanoyl-[acp] <=> (3R)-3-Hydroxyhexanoyl-[acyl-carrier protein]. (3R)-3-Hydroxyhexanoyl-[acyl-carrier protein] + NADP+ <=> 3-Oxohexanoyl-[acp] + NADPH + H+ (R04953, EC 1.1.1.100). Catalysed by 3-oxoacyl-[acyl-carrier protein] reductase: N7V09_00735, N7V09_09455, fabG.
(7) (3R)-3-Hydroxyhexanoyl-[acyl-carrier protein] <=> trans-Hex-2-enoyl-[acp]. (3R)-3-Hydroxyhexanoyl-[acyl-carrier protein] <=> trans-Hex-2-enoyl-[acp] + H2O (R04954, EC 4.2.1.59). Catalysed by 3-hydroxyacyl-[acyl-carrier protein] dehydratase / trans-2-decenoyl-[acyl-carrier protein] isomerase: fabA; 3-hydroxyacyl-[acyl-carrier-protein] dehydratase: fabZ.
(8) trans-Hex-2-enoyl-[acp] <=> Hexanoyl-[acp]. Hexanoyl-[acp] + NAD+ <=> trans-Hex-2-enoyl-[acp] + NADH + H+ (R04955, EC 1.3.1.9). Catalysed by enoyl-[acyl-carrier protein] reductase / trans-2-enoyl-CoA reductase (NAD+): N7V09_10035.
(9) Hexanoyl-[acp] + Malonyl-[acyl-carrier protein] <=> 3-Oxooctanoyl-[acp]. Hexanoyl-[acp] + Malonyl-[acyl-carrier protein] <=> 3-Oxooctanoyl-[acp] + CO2 + Acyl-carrier protein (R04957, EC 2.3.1.179, 2.3.1.41). Catalysed by 3-oxoacyl-[acyl-carrier-protein] synthase I: N7V09_00725, fabB; 3-oxoacyl-[acyl-carrier-protein] synthase II: N7V09_00740, fabF.
(10) 3-Oxooctanoyl-[acp] <=> (3R)-3-Hydroxyoctanoyl-[acyl-carrier protein]. (3R)-3-Hydroxyoctanoyl-[acyl-carrier protein] + NADP+ <=> 3-Oxooctanoyl-[acp] + NADPH + H+ (R04536, EC 1.1.1.100). Catalysed by 3-oxoacyl-[acyl-carrier protein] reductase: N7V09_00735, N7V09_09455, fabG.
(11) (3R)-3-Hydroxyoctanoyl-[acyl-carrier protein] <=> trans-Oct-2-enoyl-[acp]. (3R)-3-Hydroxyoctanoyl-[acyl-carrier protein] <=> trans-Oct-2-enoyl-[acp] + H2O (R04537, EC 4.2.1.59). Catalysed by 3-hydroxyacyl-[acyl-carrier protein] dehydratase / trans-2-decenoyl-[acyl-carrier protein] isomerase: fabA; 3-hydroxyacyl-[acyl-carrier-protein] dehydratase: fabZ.
(12) trans-Oct-2-enoyl-[acp] <=> Octanoyl-[acp]. Octanoyl-[acp] + NAD+ <=> trans-Oct-2-enoyl-[acp] + NADH + H+ (R04958, EC 1.3.1.9). Catalysed by enoyl-[acyl-carrier protein] reductase / trans-2-enoyl-CoA reductase (NAD+): N7V09_10035.
(13) Octanoyl-[acp] + Malonyl-[acyl-carrier protein] <=> 3-Oxodecanoyl-[acp]. Octanoyl-[acp] + Malonyl-[acyl-carrier protein] <=> 3-Oxodecanoyl-[acp] + CO2 + Acyl-carrier protein (R04960, EC 2.3.1.179, 2.3.1.41). Catalysed by 3-oxoacyl-[acyl-carrier-protein] synthase I: N7V09_00725, fabB; 3-oxoacyl-[acyl-carrier-protein] synthase II: N7V09_00740, fabF.
(14) 3-Oxodecanoyl-[acp] <=> (3R)-3-Hydroxydecanoyl-[acyl-carrier protein]. (3R)-3-Hydroxydecanoyl-[acyl-carrier protein] + NADP+ <=> 3-Oxodecanoyl-[acp] + NADPH (R04534, EC 1.1.1.100). Catalysed by 3-oxoacyl-[acyl-carrier protein] reductase: N7V09_00735, N7V09_09455, fabG.
(15) (3R)-3-Hydroxydecanoyl-[acyl-carrier protein] <=> trans-Dec-2-enoyl-[acp]. (3R)-3-Hydroxydecanoyl-[acyl-carrier protein] <=> trans-Dec-2-enoyl-[acp] + H2O (R04535, EC 4.2.1.59). Catalysed by 3-hydroxyacyl-[acyl-carrier protein] dehydratase / trans-2-decenoyl-[acyl-carrier protein] isomerase: fabA; 3-hydroxyacyl-[acyl-carrier-protein] dehydratase: fabZ.
(16) trans-Dec-2-enoyl-[acp] <=> Decanoyl-[acp]. Decanoyl-[acp] + NAD+ <=> trans-Dec-2-enoyl-[acp] + NADH + H+ (R04961, EC 1.3.1.9). Catalysed by enoyl-[acyl-carrier protein] reductase / trans-2-enoyl-CoA reductase (NAD+): N7V09_10035.
(17) Decanoyl-[acp] + Malonyl-[acyl-carrier protein] <=> 3-Oxododecanoyl-[acp]. Decanoyl-[acp] + Malonyl-[acyl-carrier protein] <=> 3-Oxododecanoyl-[acp] + CO2 + Acyl-carrier protein (R04963, EC 2.3.1.179, 2.3.1.41). Catalysed by 3-oxoacyl-[acyl-carrier-protein] synthase I: N7V09_00725, fabB; 3-oxoacyl-[acyl-carrier-protein] synthase II: N7V09_00740, fabF.
(18) 3-Oxododecanoyl-[acp] <=> (3R)-3-Hydroxydodecanoyl-[acyl-carrier protein]. (3R)-3-Hydroxydodecanoyl-[acyl-carrier protein] + NADP+ <=> 3-Oxododecanoyl-[acp] + NADPH + H+ (R04964, EC 1.1.1.100). Catalysed by 3-oxoacyl-[acyl-carrier protein] reductase: N7V09_00735, N7V09_09455, fabG.
(19) (3R)-3-Hydroxydodecanoyl-[acyl-carrier protein] <=> trans-Dodec-2-enoyl-[acp]. (3R)-3-Hydroxydodecanoyl-[acyl-carrier protein] <=> trans-Dodec-2-enoyl-[acp] + H2O (R04965, EC 4.2.1.59). Catalysed by 3-hydroxyacyl-[acyl-carrier protein] dehydratase / trans-2-decenoyl-[acyl-carrier protein] isomerase: fabA; 3-hydroxyacyl-[acyl-carrier-protein] dehydratase: fabZ.
(20) trans-Dodec-2-enoyl-[acp] <=> Dodecanoyl-[acyl-carrier protein]. Dodecanoyl-[acyl-carrier protein] + NAD+ <=> trans-Dodec-2-enoyl-[acp] + NADH + H+ (R04724, EC 1.3.1.9). Catalysed by enoyl-[acyl-carrier protein] reductase / trans-2-enoyl-CoA reductase (NAD+): N7V09_10035.
(21) Dodecanoyl-[acyl-carrier protein] + Malonyl-[acyl-carrier protein] <=> 3-Oxotetradecanoyl-[acp]. Dodecanoyl-[acyl-carrier protein] + Malonyl-[acyl-carrier protein] <=> 3-Oxotetradecanoyl-[acp] + CO2 + Acyl-carrier protein (R04726, EC 2.3.1.179, 2.3.1.41). Catalysed by 3-oxoacyl-[acyl-carrier-protein] synthase I: N7V09_00725, fabB; 3-oxoacyl-[acyl-carrier-protein] synthase II: N7V09_00740, fabF.
(22) 3-Oxotetradecanoyl-[acp] <=> (3R)-3-Hydroxytetradecanoyl-[acyl-carrier protein]. (3R)-3-Hydroxytetradecanoyl-[acyl-carrier protein] + NADP+ <=> 3-Oxotetradecanoyl-[acp] + NADPH + H+ (R04566, EC 1.1.1.100). Catalysed by 3-oxoacyl-[acyl-carrier protein] reductase: N7V09_00735, N7V09_09455, fabG.
(23) (3R)-3-Hydroxytetradecanoyl-[acyl-carrier protein] <=> trans-Tetradec-2-enoyl-[acp]. (3R)-3-Hydroxytetradecanoyl-[acyl-carrier protein] <=> trans-Tetradec-2-enoyl-[acp] + H2O (R04568, EC 4.2.1.59). Catalysed by 3-hydroxyacyl-[acyl-carrier protein] dehydratase / trans-2-decenoyl-[acyl-carrier protein] isomerase: fabA; 3-hydroxyacyl-[acyl-carrier-protein] dehydratase: fabZ.
(24) trans-Tetradec-2-enoyl-[acp] <=> Tetradecanoyl-[acp]. Tetradecanoyl-[acp] + NAD+ <=> trans-Tetradec-2-enoyl-[acp] + NADH + H+ (R04966, EC 1.3.1.9). Catalysed by enoyl-[acyl-carrier protein] reductase / trans-2-enoyl-CoA reductase (NAD+): N7V09_10035.
(25) Tetradecanoyl-[acp] + Malonyl-[acyl-carrier protein] <=> 3-Oxohexadecanoyl-[acp]. Tetradecanoyl-[acp] + Malonyl-[acyl-carrier protein] <=> 3-Oxohexadecanoyl-[acp] + CO2 + Acyl-carrier protein (R04968, EC 2.3.1.179, 2.3.1.41). Catalysed by 3-oxoacyl-[acyl-carrier-protein] synthase I: N7V09_00725, fabB; 3-oxoacyl-[acyl-carrier-protein] synthase II: N7V09_00740, fabF.
(26) 3-Oxohexadecanoyl-[acp] <=> (3R)-3-Hydroxypalmitoyl-[acyl-carrier protein]. (3R)-3-Hydroxypalmitoyl-[acyl-carrier protein] + NADP+ <=> 3-Oxohexadecanoyl-[acp] + NADPH + H+ (R04543, EC 1.1.1.100). Catalysed by 3-oxoacyl-[acyl-carrier protein] reductase: N7V09_00735, N7V09_09455, fabG.
(27) (3R)-3-Hydroxypalmitoyl-[acyl-carrier protein] <=> trans-Hexadec-2-enoyl-[acp]. (3R)-3-Hydroxypalmitoyl-[acyl-carrier protein] <=> trans-Hexadec-2-enoyl-[acp] + H2O (R04544, EC 4.2.1.59). Catalysed by 3-hydroxyacyl-[acyl-carrier protein] dehydratase / trans-2-decenoyl-[acyl-carrier protein] isomerase: fabA; 3-hydroxyacyl-[acyl-carrier-protein] dehydratase: fabZ.
(28) trans-Hexadec-2-enoyl-[acp] <=> Hexadecanoyl-[acp]. Hexadecanoyl-[acp] + NAD+ <=> trans-Hexadec-2-enoyl-[acp] + NADH + H+ (R04969, EC 1.3.1.9). Catalysed by enoyl-[acyl-carrier protein] reductase / trans-2-enoyl-CoA reductase (NAD+): N7V09_10035.

Riboflavin biosynthesis, plants and bacteria, GTP => riboflavin/FMN/FAD (module M00125, complete in this genome)
(1) GTP <=> 2,5-Diamino-6-(5-phospho-D-ribosylamino)pyrimidin-4(3H)-one. GTP + 4 H2O <=> Formate + 2,5-Diamino-6-(5-phospho-D-ribosylamino)pyrimidin-4(3H)-one + 2 Orthophosphate (R00425, EC 3.5.4.25). Catalysed by GTP cyclohydrolase II: ribA (N7V09_10290); 3,4-dihydroxy 2-butanone 4-phosphate synthase / GTP cyclohydrolase II: ribBA (N7V09_17760).
(2) 2,5-Diamino-6-(5-phospho-D-ribosylamino)pyrimidin-4(3H)-one <=> 5-Amino-6-(5'-phosphoribosylamino)uracil. 2,5-Diamino-6-(5-phospho-D-ribosylamino)pyrimidin-4(3H)-one + H2O <=> 5-Amino-6-(5'-phosphoribosylamino)uracil + Ammonia (R03459, EC 3.5.4.26). Catalysed by diaminohydroxyphosphoribosylaminopyrimidine deaminase / 5-amino-6-(5-phosphoribosylamino)uracil reductase: ribD (N7V09_17770).
(3) 5-Amino-6-(5'-phosphoribosylamino)uracil <=> 5-Amino-6-(5'-phospho-D-ribitylamino)uracil. 5-Amino-6-(5'-phospho-D-ribitylamino)uracil + NADP+ <=> 5-Amino-6-(5'-phosphoribosylamino)uracil + NADPH + H+ (R03458, EC 1.1.1.193). Catalysed by diaminohydroxyphosphoribosylaminopyrimidine deaminase / 5-amino-6-(5-phosphoribosylamino)uracil reductase: ribD.
(4) 5-Amino-6-(5'-phospho-D-ribitylamino)uracil <=> 5-Amino-6-(1-D-ribitylamino)uracil. 5-Amino-6-(5'-phospho-D-ribitylamino)uracil + H2O <=> 5-Amino-6-(1-D-ribitylamino)uracil + Orthophosphate (R07280, EC 3.1.3.104). Catalysed by FMN hydrolase / 5-amino-6-(5-phospho-D-ribitylamino)uracil phosphatase: N7V09_00365.
(5) New starting compound: D-Ribulose 5-phosphate <=> L-3,4-Dihydroxybutan-2-one 4-phosphate. D-Ribulose 5-phosphate <=> L-3,4-Dihydroxybutan-2-one 4-phosphate + Formate (R07281, EC 4.1.99.12). Catalysed by 3,4-dihydroxy 2-butanone 4-phosphate synthase: ribB (N7V09_01900); 3,4-dihydroxy 2-butanone 4-phosphate synthase / GTP cyclohydrolase II: ribBA.
(6) 5-Amino-6-(1-D-ribitylamino)uracil + L-3,4-Dihydroxybutan-2-one 4-phosphate <=> 6,7-Dimethyl-8-(D-ribityl)lumazine. 5-Amino-6-(1-D-ribitylamino)uracil + L-3,4-Dihydroxybutan-2-one 4-phosphate <=> 6,7-Dimethyl-8-(D-ribityl)lumazine + 2 H2O + Orthophosphate (R04457, EC 2.5.1.78). Catalysed by 6,7-dimethyl-8-ribityllumazine synthase: ribE (N7V09_17755).
(7) 6,7-Dimethyl-8-(D-ribityl)lumazine <=> Riboflavin. 2 6,7-Dimethyl-8-(D-ribityl)lumazine <=> Riboflavin + 5-Amino-6-(1-D-ribitylamino)uracil (R00066, EC 2.5.1.9). Catalysed by riboflavin synthase: N7V09_13155, N7V09_17765.
(8) Riboflavin <=> FMN. ATP + Riboflavin <=> ADP + FMN (R00549, EC 2.7.1.26). Catalysed by riboflavin kinase / FMN adenylyltransferase: ribF (N7V09_07585).
(9) FMN <=> FAD. ATP + FMN <=> Diphosphate + FAD (R00161, EC 2.7.7.2). Catalysed by riboflavin kinase / FMN adenylyltransferase: ribF.

Deoxyribonucleotide biosynthesis, ADP/GDP/CDP/UDP => dATP/dGTP/dCTP/dUTP (module M00053, complete in this genome)
(1) ADP <=> dADP. dADP + Thioredoxin disulfide + H2O <=> Thioredoxin + ADP (R02017, EC 1.17.4.1). Catalysed by ribonucleoside-diphosphate reductase alpha chain: nrdA (N7V09_13460); ribonucleoside-diphosphate reductase beta chain: nrdB (N7V09_13465).
(2) dADP <=> dATP. ATP + dADP <=> ADP + dATP (R01137, EC 2.7.4.6). Catalysed by nucleoside-diphosphate kinase: ndk (N7V09_11850).
(3) New starting compound: GDP <=> dGDP. dGDP + Thioredoxin disulfide + H2O <=> GDP + Thioredoxin (R02019, EC 1.17.4.1). Catalysed by ribonucleoside-diphosphate reductase alpha chain: nrdA; ribonucleoside-diphosphate reductase beta chain: nrdB.
(4) dGDP <=> dGTP. ATP + dGDP <=> ADP + dGTP (R01857, EC 2.7.4.6). Catalysed by nucleoside-diphosphate kinase: ndk.
(5) New starting compound: CDP <=> dCDP. dCDP + Thioredoxin disulfide + H2O <=> Thioredoxin + CDP (R02024, EC 1.17.4.1). Catalysed by ribonucleoside-diphosphate reductase alpha chain: nrdA; ribonucleoside-diphosphate reductase beta chain: nrdB.
(6) dCDP <=> dCTP. ATP + dCDP <=> ADP + dCTP (R02326, EC 2.7.4.6). Catalysed by nucleoside-diphosphate kinase: ndk.
(7) New starting compound: UDP <=> dUDP. dUDP + Thioredoxin disulfide + H2O <=> Thioredoxin + UDP (R02018, EC 1.17.4.1). Catalysed by ribonucleoside-diphosphate reductase alpha chain: nrdA; ribonucleoside-diphosphate reductase beta chain: nrdB.
(8) dUDP <=> dUTP. ATP + dUDP <=> ADP + dUTP (R02331, EC 2.7.4.6). Catalysed by nucleoside-diphosphate kinase: ndk.

Pyridoxal phosphate biosynthesis, erythrose-4P => pyridoxal-P (module M00124, complete in this genome)
(1) D-Erythrose 4-phosphate <=> 4-Phospho-D-erythronate. D-Erythrose 4-phosphate + NAD+ + H2O <=> 4-Phospho-D-erythronate + NADH + H+ (R01825, EC 1.2.1.72). Catalysed by D-erythrose 4-phosphate dehydrogenase: epd (N7V09_06470).
(2) 4-Phospho-D-erythronate <=> 2-Oxo-3-hydroxy-4-phosphobutanoate. 4-Phospho-D-erythronate + NAD+ <=> 2-Oxo-3-hydroxy-4-phosphobutanoate + NADH + H+ (R04210, EC 1.1.1.290). Catalysed by erythronate-4-phosphate dehydrogenase: N7V09_15965.
(3) 2-Oxo-3-hydroxy-4-phosphobutanoate <=> O-Phospho-4-hydroxy-L-threonine. O-Phospho-4-hydroxy-L-threonine + 2-Oxoglutarate <=> 2-Oxo-3-hydroxy-4-phosphobutanoate + L-Glutamate (R05085, EC 2.6.1.52). Catalysed by phosphoserine aminotransferase: serC (N7V09_13440).
(4) O-Phospho-4-hydroxy-L-threonine <=> 2-Amino-3-oxo-4-phosphonooxybutyrate. O-Phospho-4-hydroxy-L-threonine + NAD+ <=> 2-Amino-3-oxo-4-phosphonooxybutyrate + NADH + H+ (R05681, EC 1.1.1.262). Catalysed by 4-hydroxythreonine-4-phosphate dehydrogenase: pdxA (N7V09_07190).
(5) 2-Amino-3-oxo-4-phosphonooxybutyrate <=> 3-Amino-2-oxopropyl phosphate. 2-Amino-3-oxo-4-phosphonooxybutyrate <=> 3-Amino-2-oxopropyl phosphate + CO2 (R07406, EC 1.1.1.262). Catalysed by 4-hydroxythreonine-4-phosphate dehydrogenase: pdxA.
(6) 3-Amino-2-oxopropyl phosphate <=> Pyridoxine phosphate. 3-Amino-2-oxopropyl phosphate + 1-Deoxy-D-xylulose 5-phosphate <=> Pyridoxine phosphate + Orthophosphate + 2 H2O (R05838, EC 2.6.99.2). Catalysed by pyridoxine 5-phosphate synthase: pdxJ (N7V09_08160).
(7) Pyridoxine phosphate <=> Pyridoxal phosphate. Pyridoxine phosphate + Oxygen <=> Hydrogen peroxide + Pyridoxal phosphate (R00278, EC 1.4.3.5). Catalysed by pyridoxamine 5'-phosphate oxidase: pdxH (N7V09_15165).

Pyrimidine deoxyribonucleotide biosynthesis, UDP => dTTP (module M00938, complete in this genome)
(1) UDP <=> dUDP. Reaction R02018 (nrdA, nrdB), as in step 7 of module M00053.
(2) dUDP <=> dUTP. Reaction R02331 (ndk), as in step 8 of module M00053.
(3) dUTP <=> dUMP. dUTP + H2O <=> dUMP + Diphosphate (R02100, EC 3.6.1.23). Catalysed by dUTP diphosphatase: dut (N7V09_04290).
(4) dUMP <=> dTMP. dUMP + 5,10-Methylenetetrahydrofolate <=> Dihydrofolate + dTMP (R02101, EC 2.1.1.45). Catalysed by thymidylate synthase: thyA (N7V09_08080).
(5) dTMP <=> dTDP. ATP + dTMP <=> ADP + dTDP (R02094, EC 2.7.4.9). Catalysed by dTMP kinase: tmk (N7V09_14435).
(6) dTDP <=> dTTP. ATP + dTDP <=> ADP + dTTP (R02093, EC 2.7.4.6). Catalysed by nucleoside-diphosphate kinase: ndk.

Pyrimidine ribonucleotide biosynthesis, UMP => UDP/UTP,CDP/CTP (module M00052, complete in this genome)
(1) UMP <=> UDP. ATP + UMP <=> ADP + UDP (R00158, EC 2.7.4.22). Catalysed by uridylate kinase: pyrH (N7V09_09200).
(2) UDP <=> UTP. ATP + UDP <=> ADP + UTP (R00156, EC 2.7.4.6). Catalysed by nucleoside-diphosphate kinase: ndk.
(3) UTP <=> CTP. ATP + UTP + Ammonia <=> ADP + Orthophosphate + CTP (R00571, EC 6.3.4.2). Catalysed by CTP synthase: N7V09_17675. Alternatively: ATP + UTP + L-Glutamine + H2O <=> ADP + Orthophosphate + CTP + L-Glutamate (R00573, EC 6.3.4.2). Catalysed by CTP synthase: N7V09_17675.
(4) CTP <=> CDP. ATP + CDP <=> ADP + CTP (R00570, EC 2.7.4.6). Catalysed by nucleoside-diphosphate kinase: ndk.

Tyrosine degradation, tyrosine => homogentisate (module M00044, complete in this genome)
(1) L-Tyrosine <=> 3-(4-Hydroxyphenyl)pyruvate. L-Tyrosine + 2-Oxoglutarate <=> 3-(4-Hydroxyphenyl)pyruvate + L-Glutamate (R00734, EC 2.6.1.1, 2.6.1.57, 2.6.1.9). Catalysed by aspartate aminotransferase: N7V09_13435; histidinol-phosphate aminotransferase: hisC (N7V09_14120); aromatic-amino-acid transaminase: N7V09_12770.
(2) 3-(4-Hydroxyphenyl)pyruvate <=> Homogentisate. 3-(4-Hydroxyphenyl)pyruvate + Oxygen <=> Homogentisate + CO2 (R02521, EC 1.13.11.27). Catalysed by 4-hydroxyphenylpyruvate dioxygenase: hppD (N7V09_10920).
(3) Homogentisate <=> 4-Maleylacetoacetate. Homogentisate + Oxygen <=> 4-Maleylacetoacetate (R02519, EC 1.13.11.5). Catalysed by homogentisate 1,2-dioxygenase: N7V09_10925.
(4) 4-Maleylacetoacetate <=> 4-Fumarylacetoacetate (R03181, EC 5.2.1.2). Catalysed by maleylacetoacetate isomerase: maiA (N7V09_09395).
(5) 4-Fumarylacetoacetate <=> Acetoacetate + Fumarate. Acetoacetate + Fumarate <=> 4-Fumarylacetoacetate + H2O (R01364, EC 3.7.1.2). Catalysed by fumarylacetoacetate (FAA) hydrolase: N7V09_09390.

Citrate cycle, second carbon oxidation, 2-oxoglutarate => oxaloacetate (module M00011, complete in this genome)
(1) 2-Oxoglutarate + Enzyme N6-(lipoyl)lysine => [Dihydrolipoyllysine-residue succinyltransferase] S-succinyldihydrolipoyllysine. 2-Oxoglutarate + Thiamin diphosphate <=> 3-Carboxy-1-hydroxypropyl-ThPP + CO2 (R00621, EC 1.2.4.2). Catalysed by 2-oxoglutarate dehydrogenase E1 component: N7V09_14725. Then: 3-Carboxy-1-hydroxypropyl-ThPP + Enzyme N6-(lipoyl)lysine <=> [Dihydrolipoyllysine-residue succinyltransferase] S-succinyldihydrolipoyllysine + Thiamin diphosphate (R03316, EC 1.2.4.2). Catalysed by 2-oxoglutarate dehydrogenase E1 component: N7V09_14725. Alternatively: 2-Oxoglutarate + Enzyme N6-(lipoyl)lysine <=> [Dihydrolipoyllysine-residue succinyltransferase] S-succinyldihydrolipoyllysine + CO2 (R01700, EC 1.2.4.2). Catalysed by 2-oxoglutarate dehydrogenase E1 component: N7V09_14725.
(2) [Dihydrolipoyllysine-residue succinyltransferase] S-succinyldihydrolipoyllysine => Succinyl-CoA + Enzyme N6-(dihydrolipoyl)lysine. Succinyl-CoA + Enzyme N6-(dihydrolipoyl)lysine <=> CoA + [Dihydrolipoyllysine-residue succinyltransferase] S-succinyldihydrolipoyllysine (R02570, EC 2.3.1.61). Catalysed by 2-oxoglutarate dehydrogenase E2 component (dihydrolipoamide succinyltransferase): odhB (N7V09_14720).
(3) Enzyme N6-(dihydrolipoyl)lysine <=> Enzyme N6-(lipoyl)lysine. Enzyme N6-(dihydrolipoyl)lysine + NAD+ <=> Enzyme N6-(lipoyl)lysine + NADH + H+ (R07618, EC 1.8.1.4). Catalysed by dihydrolipoyl dehydrogenase: lpdA (N7V09_00195).
(4) Succinyl-CoA <=> Succinate. ATP + Succinate + CoA <=> ADP + Orthophosphate + Succinyl-CoA (R00405, EC 6.2.1.5). Catalysed by succinyl-CoA synthetase alpha subunit: sucD (N7V09_14710); succinyl-CoA synthetase beta subunit: sucC (N7V09_14715).
(5) Succinate <=> Fumarate. Quinone + Succinate <=> Hydroquinone + Fumarate (R02164, EC 1.3.5.1). Catalysed by succinate dehydrogenase flavoprotein subunit: N7V09_00320; succinate dehydrogenase flavoprotein subunit: sdhA (N7V09_14735); succinate dehydrogenase iron-sulfur subunit: N7V09_14730; succinate dehydrogenase cytochrome b subunit: sdhC (N7V09_14745); succinate dehydrogenase membrane anchor subunit: sdhD (N7V09_14740); succinate dehydrogenase subunit C: N7V09_00330.
(6) Fumarate <=> (S)-Malate. (S)-Malate <=> Fumarate + H2O (R01082, EC 4.2.1.2). Catalysed by fumarate hydratase, class I: N7V09_11710.
(7) (S)-Malate <=> Oxaloacetate. (S)-Malate + NAD+ <=> Oxaloacetate + NADH + H+ (R00342, EC 1.1.1.37). Catalysed by malate dehydrogenase: mdh (N7V09_05650).

Pentose phosphate pathway, oxidative phase, glucose-6P => ribulose-5P (module M00006, complete in this genome)
(1) beta-D-Glucose 6-phosphate <=> D-Glucono-1,5-lactone 6-phosphate. beta-D-Glucose 6-phosphate + NADP+ <=> D-Glucono-1,5-lactone 6-phosphate + NADPH + H+ (R02736, EC 1.1.1.363, 1.1.1.49). Catalysed by glucose-6-phosphate 1-dehydrogenase: zwf (N7V09_12625). Alternatively: beta-D-Glucose 6-phosphate + NAD+ <=> D-Glucono-1,5-lactone 6-phosphate + NADH + H+ (R10907, EC 1.1.1.363). Catalysed by glucose-6-phosphate 1-dehydrogenase: zwf.
(2) D-Glucono-1,5-lactone 6-phosphate <=> 6-Phospho-D-gluconate. D-Glucono-1,5-lactone 6-phosphate + H2O <=> 6-Phospho-D-gluconate (R02035, EC 3.1.1.31). Catalysed by 6-phosphogluconolactonase: pgl (N7V09_12630).
(3) 6-Phospho-D-gluconate <=> D-Ribulose 5-phosphate. 6-Phospho-D-gluconate + NADP+ <=> D-Ribulose 5-phosphate + CO2 + NADPH + H+ (R01528, EC 1.1.1.44). Catalysed by 6-phosphogluconate dehydrogenase: gndA (N7V09_14905). Alternatively: 6-Phospho-D-gluconate + NAD+ <=> D-Ribulose 5-phosphate + CO2 + NADH + H+ (R10221, EC 1.1.1.343). Catalysed by 6-phosphogluconate dehydrogenase: gndA.

Molybdenum cofactor biosynthesis, GTP => molybdenum cofactor (module M00880, complete in this genome)
(1) GTP <=> (8S)-3',8-Cyclo-7,8-dihydroguanosine 5'-triphosphate. GTP + S-Adenosyl-L-methionine + Reduced acceptor <=> (8S)-3',8-Cyclo-7,8-dihydroguanosine 5'-triphosphate + 5'-Deoxyadenosine + L-Methionine + Acceptor (R09394, EC 4.1.99.22). Catalysed by GTP 3',8-cyclase: moaA (N7V09_01055), moaA (N7V09_02865).
(2) (8S)-3',8-Cyclo-7,8-dihydroguanosine 5'-triphosphate <=> Precursor Z. (8S)-3',8-Cyclo-7,8-dihydroguanosine 5'-triphosphate + H2O <=> Precursor Z + Diphosphate (R11372, EC 4.6.1.17). Catalysed by cyclic pyranopterin monophosphate synthase: moaC (N7V09_01050).
(3) Precursor Z <=> Molybdopterin. Precursor Z + 2 Thiocarboxy-[sulfur-carrier protein] <=> Molybdopterin + 2 Sulfur-carrier protein (R09395, EC 2.8.1.12). Catalysed by molybdopterin synthase catalytic subunit: moaE (N7V09_01040).
(4) Molybdopterin <=> Adenylated molybdopterin. ATP + Molybdopterin <=> Diphosphate + Adenylated molybdopterin (R09726, EC 2.7.7.75). Catalysed by molybdopterin adenylyltransferase: mog (N7V09_02230).
(5) Adenylated molybdopterin <=> Molybdoenzyme molybdenum cofactor. Adenylated molybdopterin + Molybdate <=> Molybdoenzyme molybdenum cofactor + AMP + H2O (R09735, EC 2.10.1.1). Catalysed by molybdopterin molybdotransferase: N7V09_02870.

Adenine ribonucleotide biosynthesis, IMP => ADP,ATP (module M00049, complete in this genome)
(1) IMP <=> N6-(1,2-Dicarboxyethyl)-AMP. GTP + IMP + L-Aspartate <=> GDP + Orthophosphate + N6-(1,2-Dicarboxyethyl)-AMP (R01135, EC 6.3.4.4). Catalysed by adenylosuccinate synthase: N7V09_17925, N7V09_19965.
(2) N6-(1,2-Dicarboxyethyl)-AMP <=> AMP. N6-(1,2-Dicarboxyethyl)-AMP <=> Fumarate + AMP (R01083, EC 4.3.2.2). Catalysed by adenylosuccinate lyase: purB (N7V09_14540).
(3) AMP <=> ADP. ATP + AMP <=> 2 ADP (R00127, EC 2.7.4.3). Catalysed by adenylate kinase: adk (N7V09_11130).
(4) ADP <=> ATP. ATP + NDP <=> ADP + Nucleoside triphosphate (R00331, EC 2.7.4.6). Catalysed by nucleoside-diphosphate kinase: ndk.

CMP-KDO biosynthesis, ribulose-5P => CMP-KDO (module M00063, complete in this genome)
(1) D-Ribulose 5-phosphate <=> D-Arabinose 5-phosphate. D-Arabinose 5-phosphate <=> D-Ribulose 5-phosphate (R01530, EC 5.3.1.13). Catalysed by arabinose-5-phosphate isomerase: N7V09_20055.
(2) D-Arabinose 5-phosphate <=> 3-Deoxy-D-manno-octulosonate 8-phosphate. 3-Deoxy-D-manno-octulosonate 8-phosphate + Orthophosphate <=> Phosphoenolpyruvate + D-Arabinose 5-phosphate + H2O (R03254, EC 2.5.1.55). Catalysed by 2-dehydro-3-deoxyphosphooctonate aldolase (KDO 8-P synthase): kdsA (N7V09_19505).
(3) 3-Deoxy-D-manno-octulosonate 8-phosphate <=> 3-Deoxy-D-manno-octulosonate. 3-Deoxy-D-manno-octulosonate 8-phosphate + H2O <=> 3-Deoxy-D-manno-octulosonate + Orthophosphate (R03350, EC 3.1.3.45). Catalysed by 3-deoxy-D-manno-octulosonate 8-phosphate phosphatase (KDO 8-P phosphatase): kdsC (N7V09_20060).
(4) 3-Deoxy-D-manno-octulosonate <=> CMP-3-deoxy-D-manno-octulosonate. CTP + 3-Deoxy-D-manno-octulosonate <=> Diphosphate + CMP-3-deoxy-D-manno-octulosonate (R03351, EC 2.7.7.38). Catalysed by 3-deoxy-manno-octulosonate cytidylyltransferase (CMP-KDO synthetase): kdsB (N7V09_13805).

C1-unit interconversion, prokaryotes (module M00140, complete in this genome)
(1) Tetrahydrofolate <=> 5,10-Methylenetetrahydrofolate. 5,10-Methylenetetrahydrofolate + Glycine + H2O <=> Tetrahydrofolate + L-Serine (R00945, EC 2.1.2.1). Catalysed by glycine hydroxymethyltransferase: N7V09_17780.
(2) 5,10-Methylenetetrahydrofolate <=> 5,10-Methenyltetrahydrofolate. 5,10-Methylenetetrahydrofolate + NADP+ <=> 5,10-Methenyltetrahydrofolate + NADPH (R01220, EC 1.5.1.5). Catalysed by methylenetetrahydrofolate dehydrogenase (NADP+) / methenyltetrahydrofolate cyclohydrolase: folD (N7V09_09980).
(3) 5,10-Methenyltetrahydrofolate <=> 10-Formyltetrahydrofolate. 5,10-Methenyltetrahydrofolate + H2O <=> 10-Formyltetrahydrofolate + H+ (R01655, EC 3.5.4.9). Catalysed by methylenetetrahydrofolate dehydrogenase (NADP+) / methenyltetrahydrofolate cyclohydrolase: folD.
(4) 10-Formyltetrahydrofolate <=> Tetrahydrofolate. Tetrahydrofolate + Formate + ATP <=> ADP + Orthophosphate + 10-Formyltetrahydrofolate (R00943, EC 6.3.4.3). Catalysed by formate--tetrahydrofolate ligase: N7V09_20705.

Entner-Doudoroff pathway, glucose-6P => glyceraldehyde-3P + pyruvate (module M00008, complete in this genome)
(1) beta-D-Glucose 6-phosphate <=> D-Glucono-1,5-lactone 6-phosphate. Reaction R02736 (zwf), as in step 1 of module M00006.
(2) D-Glucono-1,5-lactone 6-phosphate <=> 6-Phospho-D-gluconate. Reaction R02035 (pgl), as in step 2 of module M00006.
(3) 6-Phospho-D-gluconate <=> 2-Dehydro-3-deoxy-6-phospho-D-gluconate. 6-Phospho-D-gluconate <=> 2-Dehydro-3-deoxy-6-phospho-D-gluconate + H2O (R02036, EC 4.2.1.12). Catalysed by phosphogluconate dehydratase: edd (N7V09_12635).
(4) 2-Dehydro-3-deoxy-6-phospho-D-gluconate <=> D-Glyceraldehyde 3-phosphate + Pyruvate (R05605, EC 4.1.2.14). Catalysed by 2-dehydro-3-deoxyphosphogluconate aldolase / (4S)-4-hydroxy-2-oxoglutarate aldolase: N7V09_12640.

Glycine cleavage system (module M00621, complete in this genome)
(1) Glycine + Lipoylprotein <=> [Protein]-S8-aminomethyldihydrolipoyllysine + CO2 (R03425, EC 1.4.4.2). Catalysed by glycine cleavage system P protein (glycine dehydrogenase): gcvP (N7V09_05705).
(2) [Protein]-S8-aminomethyldihydrolipoyllysine + Tetrahydrofolate <=> Dihydrolipoylprotein + 5,10-Methylenetetrahydrofolate + Ammonia (R04125, EC 2.1.2.10). Catalysed by glycine cleavage system T protein (aminomethyltransferase): gcvT (N7V09_05695).
(3) Dihydrolipoylprotein <=> Lipoylprotein. Dihydrolipoylprotein + NAD+ <=> Lipoylprotein + NADH + H+ (R03815, EC 1.8.1.4). Catalysed by dihydrolipoyl dehydrogenase: lpdA.
(4) From the substrate of step 2: Glycine + Tetrahydrofolate <=> Ammonia + 5,10-Methylenetetrahydrofolate. Glycine + Tetrahydrofolate + NAD+ <=> 5,10-Methylenetetrahydrofolate + Ammonia + CO2 + NADH + H+ (R01221, EC 1.4.1.27). Catalysed by glycine cleavage system P protein (glycine dehydrogenase): gcvP; dihydrolipoyl dehydrogenase: lpdA; glycine cleavage system T protein (aminomethyltransferase): gcvT; glycine cleavage system H protein: gcvH (N7V09_05700).

Lipoic acid biosynthesis, plants and bacteria, octanoyl-ACP => dihydrolipoyl-E2/H (module M00881, complete in this genome)
(1) Octanoyl-[acp] <=> [Lipoyl-carrier protein E2]-N6-octanoyl-L-lysine. Octanoyl-[acp] + Lipoyl-carrier protein E2 <=> [Lipoyl-carrier protein E2]-N6-octanoyl-L-lysine + Acyl-carrier protein (R12427, EC 2.3.1.181). Catalysed by lipoyl(octanoyl) transferase: lipB (N7V09_18405).
(2) [Lipoyl-carrier protein E2]-N6-octanoyl-L-lysine <=> Enzyme N6-(dihydrolipoyl)lysine. [Lipoyl-carrier protein E2]-N6-octanoyl-L-lysine + [Fe-S] cluster scaffold protein carrying a [4Fe-4S]2+ cluster + 2 S-Adenosyl-L-methionine + 2 Reduced [2Fe-2S] ferredoxin + 8 H+ <=> Enzyme N6-(dihydrolipoyl)lysine + [Fe-S] cluster scaffold protein + 2 Hydrogen sulfide + 4 Fe2+ + 2 L-Methionine + 2 5'-Deoxyadenosine + 2 Oxidized [2Fe-2S] ferredoxin (R12423, EC 2.8.1.8). Catalysed by lipoyl synthase: lipA (N7V09_18410).
(3) From the substrate of step 1: Octanoyl-[acp] <=> [Glycine cleavage system H]-N6-octanoyl-L-lysine. Octanoyl-[acp] + Glycine cleavage system H <=> [Glycine cleavage system H]-N6-octanoyl-L-lysine + Acyl-carrier protein (R12428, EC 2.3.1.181). Catalysed by lipoyl(octanoyl) transferase: lipB.
(4) [Glycine cleavage system H]-N6-octanoyl-L-lysine <=> Dihydrolipoylprotein. [Glycine cleavage system H]-N6-octanoyl-L-lysine + [Fe-S] cluster scaffold protein carrying a [4Fe-4S]2+ cluster + 2 S-Adenosyl-L-methionine + 2 Reduced [2Fe-2S] ferredoxin + 8 H+ <=> Dihydrolipoylprotein + [Fe-S] cluster scaffold protein + 2 Hydrogen sulfide + 4 Fe2+ + 2 L-Methionine + 2 5'-Deoxyadenosine + 2 Oxidized [2Fe-2S] ferredoxin (R12424, EC 2.8.1.8). Catalysed by lipoyl synthase: lipA.

Serine biosynthesis, glycerate-3P => serine (module M00020, complete in this genome)
(1) 3-Phospho-D-glycerate <=> 3-Phosphonooxypyruvate. 3-Phospho-D-glycerate + NAD+ <=> 3-Phosphonooxypyruvate + NADH + H+ (R01513, EC 1.1.1.95). Catalysed by D-3-phosphoglycerate dehydrogenase / 2-oxoglutarate reductase: serA (N7V09_06165).
(2) 3-Phosphonooxypyruvate <=> O-Phospho-L-serine. O-Phospho-L-serine + 2-Oxoglutarate <=> 3-Phosphonooxypyruvate + L-Glutamate (R04173, EC 2.6.1.52). Catalysed by phosphoserine aminotransferase: serC.
(3) O-Phospho-L-serine <=> L-Serine. O-Phospho-L-serine + H2O <=> L-Serine + Orthophosphate (R00582, EC 3.1.3.3). Catalysed by phosphoserine phosphatase: serB (N7V09_18070).

Phenylalanine biosynthesis, chorismate => phenylpyruvate => phenylalanine (module M00024, complete in this genome)
(1) Chorismate <=> Prephenate (R01715, EC 5.4.99.5). Catalysed by chorismate mutase / prephenate dehydratase: N7V09_08240; chorismate mutase / prephenate dehydrogenase: tyrA (N7V09_08215).
(2) Prephenate <=> Phenylpyruvate. Prephenate <=> Phenylpyruvate + H2O + CO2 (R01373, EC 4.2.1.51). Catalysed by chorismate mutase / prephenate dehydratase: N7V09_08240.
